A KEGG organism pathway
Organism: Rothia terrae (Prokaryotes > Bacteria > Actinomycetota > Rothia)
Genes are placed on KEGG's reference pathway by orthology. The organism may not use every step.

[Reaction sequence 1 (genes listed for only part of it)]
1) Acetyl-CoA => Malonyl-CoA. ATP + Acetyl-CoA + HCO3- <=> ADP + Orthophosphate + Malonyl-CoA (R00742, EC 6.4.1.2). Catalysed by acetyl-CoA/propionyl-CoA/long-chain acyl-CoA carboxylase, biotin carboxylase, biotin carboxyl carrier protein: IDM49_08690, IDM49_10795.
2) Malonyl-CoA => Malonyl-[acyl-carrier protein]. Malonyl-CoA + Acyl-carrier protein <=> CoA + Malonyl-[acyl-carrier protein] (R01626, EC 2.3.1.39). Catalysed by [acyl-carrier-protein] S-malonyltransferase: IDM49_05195.
3) From the substrate of step 1: Acetyl-CoA => Acetyl-[acyl-carrier protein]. Reaction R01624. No gene is listed for this step.
4) Acetyl-[acyl-carrier protein] + Malonyl-[acyl-carrier protein] => Acetoacetyl-[acp]. Acetyl-[acyl-carrier protein] + Malonyl-[acyl-carrier protein] <=> Acetoacetyl-[acp] + CO2 + Acyl-carrier protein (R04355, EC 2.3.1.179). Catalysed by 3-oxoacyl-[acyl-carrier-protein] synthase II: fabF (IDM49_05180).
Alternative to steps 3-4: Acetyl-CoA + Malonyl-[acyl-carrier protein] => Acetoacetyl-[acp]. Acetyl-CoA + Malonyl-[acyl-carrier protein] <=> Acetoacetyl-[acp] + CoA + CO2 (R10707, EC 2.3.1.180). Catalysed by 3-oxoacyl-[acyl-carrier-protein] synthase III: IDM49_05190.

[Further reactions]
Acetoacetyl-[acp] => (3R)-3-Hydroxybutanoyl-[acyl-carrier protein]. (3R)-3-Hydroxybutanoyl-[acyl-carrier protein] + NADP+ <=> Acetoacetyl-[acp] + NADPH + H+ (R04533, EC 1.1.1.100). Catalysed by 3-oxoacyl-[acyl-carrier protein] reductase: IDM49_06515, IDM49_06520, IDM49_11110.
Butyryl-[acp] + Malonyl-[acyl-carrier protein] => 3-Oxohexanoyl-[acp]. Butyryl-[acp] + Malonyl-[acyl-carrier protein] <=> 3-Oxohexanoyl-[acp] + CO2 + Acyl-carrier protein (R04952, EC 2.3.1.179). Catalysed by 3-oxoacyl-[acyl-carrier-protein] synthase II: fabF.
3-Oxohexanoyl-[acp] => (3R)-3-Hydroxyhexanoyl-[acyl-carrier protein]. (3R)-3-Hydroxyhexanoyl-[acyl-carrier protein] + NADP+ <=> 3-Oxohexanoyl-[acp] + NADPH + H+ (R04953, EC 1.1.1.100). Catalysed by 3-oxoacyl-[acyl-carrier protein] reductase: IDM49_06515, IDM49_06520, IDM49_11110.
Hexanoyl-[acp] + Malonyl-[acyl-carrier protein] => 3-Oxooctanoyl-[acp]. Hexanoyl-[acp] + Malonyl-[acyl-carrier protein] <=> 3-Oxooctanoyl-[acp] + CO2 + Acyl-carrier protein (R04957, EC 2.3.1.179). Catalysed by 3-oxoacyl-[acyl-carrier-protein] synthase II: fabF.
3-Oxooctanoyl-[acp] => (3R)-3-Hydroxyoctanoyl-[acyl-carrier protein]. (3R)-3-Hydroxyoctanoyl-[acyl-carrier protein] + NADP+ <=> 3-Oxooctanoyl-[acp] + NADPH + H+ (R04536, EC 1.1.1.100). Catalysed by 3-oxoacyl-[acyl-carrier protein] reductase: IDM49_06515, IDM49_06520, IDM49_11110.
Octanoyl-[acp] + Malonyl-[acyl-carrier protein] => 3-Oxodecanoyl-[acp]. Octanoyl-[acp] + Malonyl-[acyl-carrier protein] <=> 3-Oxodecanoyl-[acp] + CO2 + Acyl-carrier protein (R04960, EC 2.3.1.179). Catalysed by 3-oxoacyl-[acyl-carrier-protein] synthase II: fabF.
3-Oxodecanoyl-[acp] => (3R)-3-Hydroxydecanoyl-[acyl-carrier protein]. (3R)-3-Hydroxydecanoyl-[acyl-carrier protein] + NADP+ <=> 3-Oxodecanoyl-[acp] + NADPH (R04534, EC 1.1.1.100). Catalysed by 3-oxoacyl-[acyl-carrier protein] reductase: IDM49_06515, IDM49_06520, IDM49_11110.
Decanoyl-[acp] + Malonyl-[acyl-carrier protein] => 3-Oxododecanoyl-[acp]. Decanoyl-[acp] + Malonyl-[acyl-carrier protein] <=> 3-Oxododecanoyl-[acp] + CO2 + Acyl-carrier protein (R04963, EC 2.3.1.179). Catalysed by 3-oxoacyl-[acyl-carrier-protein] synthase II: fabF.
3-Oxododecanoyl-[acp] => (3R)-3-Hydroxydodecanoyl-[acyl-carrier protein]. (3R)-3-Hydroxydodecanoyl-[acyl-carrier protein] + NADP+ <=> 3-Oxododecanoyl-[acp] + NADPH + H+ (R04964, EC 1.1.1.100). Catalysed by 3-oxoacyl-[acyl-carrier protein] reductase: IDM49_06515, IDM49_06520, IDM49_11110.
Dodecanoyl-[acyl-carrier protein] + Malonyl-[acyl-carrier protein] => 3-Oxotetradecanoyl-[acp]. Dodecanoyl-[acyl-carrier protein] + Malonyl-[acyl-carrier protein] <=> 3-Oxotetradecanoyl-[acp] + CO2 + Acyl-carrier protein (R04726, EC 2.3.1.179). Catalysed by 3-oxoacyl-[acyl-carrier-protein] synthase II: fabF.
3-Oxotetradecanoyl-[acp] => (3R)-3-Hydroxytetradecanoyl-[acyl-carrier protein]. (3R)-3-Hydroxytetradecanoyl-[acyl-carrier protein] + NADP+ <=> 3-Oxotetradecanoyl-[acp] + NADPH + H+ (R04566, EC 1.1.1.100). Catalysed by 3-oxoacyl-[acyl-carrier protein] reductase: IDM49_06515, IDM49_06520, IDM49_11110.
Tetradecanoyl-[acp] + Malonyl-[acyl-carrier protein] => 3-Oxohexadecanoyl-[acp]. Tetradecanoyl-[acp] + Malonyl-[acyl-carrier protein] <=> 3-Oxohexadecanoyl-[acp] + CO2 + Acyl-carrier protein (R04968, EC 2.3.1.179). Catalysed by 3-oxoacyl-[acyl-carrier-protein] synthase II: fabF.
3-Oxohexadecanoyl-[acp] => (3R)-3-Hydroxypalmitoyl-[acyl-carrier protein]. (3R)-3-Hydroxypalmitoyl-[acyl-carrier protein] + NADP+ <=> 3-Oxohexadecanoyl-[acp] + NADPH + H+ (R04543, EC 1.1.1.100). Catalysed by 3-oxoacyl-[acyl-carrier protein] reductase: IDM49_06515, IDM49_06520, IDM49_11110.
trans-Hexadec-2-enoyl-CoA <=> (S)-3-Hydroxyhexadecanoyl-CoA. (S)-3-Hydroxyhexadecanoyl-CoA <=> trans-Hexadec-2-enoyl-CoA + H2O (R04738, EC 4.2.1.17). Catalysed by enoyl-CoA hydratase: IDM49_00990.
trans-Tetradec-2-enoyl-CoA <=> (S)-3-Hydroxytetradecanoyl-CoA. (S)-3-Hydroxytetradecanoyl-CoA <=> trans-Tetradec-2-enoyl-CoA + H2O (R04740, EC 4.2.1.17). Catalysed by enoyl-CoA hydratase: IDM49_00990.
2-trans-Dodecenoyl-CoA <=> (S)-3-Hydroxydodecanoyl-CoA. (S)-3-Hydroxydodecanoyl-CoA <=> 2-trans-Dodecenoyl-CoA + H2O (R04170, EC 4.2.1.17). Catalysed by enoyl-CoA hydratase: IDM49_00990.
trans-Dec-2-enoyl-CoA <=> (S)-Hydroxydecanoyl-CoA. (S)-Hydroxydecanoyl-CoA <=> trans-Dec-2-enoyl-CoA + H2O (R04744, EC 4.2.1.17). Catalysed by enoyl-CoA hydratase: IDM49_00990.
trans-Oct-2-enoyl-CoA <=> (S)-3-Hydroxyoctanoyl-CoA. (S)-3-Hydroxyoctanoyl-CoA <=> trans-Oct-2-enoyl-CoA + H2O (R04746, EC 4.2.1.17). Catalysed by enoyl-CoA hydratase: IDM49_00990.
trans-Hex-2-enoyl-CoA <=> (S)-Hydroxyhexanoyl-CoA. (S)-Hydroxyhexanoyl-CoA <=> trans-Hex-2-enoyl-CoA + H2O (R04749, EC 4.2.1.17). Catalysed by enoyl-CoA hydratase: IDM49_00990.
Crotonoyl-CoA <=> (S)-3-Hydroxybutanoyl-CoA. (S)-3-Hydroxybutanoyl-CoA <=> Crotonoyl-CoA + H2O (R03026, EC 4.2.1.17). Catalysed by enoyl-CoA hydratase: IDM49_00990.
Hexadecanoic acid => Palmitoyl-CoA. ATP + Hexadecanoic acid + CoA <=> AMP + Palmitoyl-CoA + Diphosphate (R01280, EC 6.2.1.3). Catalysed by long-chain-fatty-acid---CoA ligase: IDM49_01955, IDM49_07625, IDM49_07990.
Hexadecanoyl-[acp] => 3-Oxostearoyl-[acp]. Hexadecanoyl-[acp] + Malonyl-[acyl-carrier protein] <=> 3-Oxostearoyl-[acp] + Acyl-carrier protein + CO2 (R07762, EC 2.3.1.179). Catalysed by 3-oxoacyl-[acyl-carrier-protein] synthase II: fabF.
3-Oxostearoyl-[acp] => (3R)-3-Hydroxyoctadecanoyl-[acyl-carrier protein]. 3-Oxostearoyl-[acp] + NADPH + H+ <=> (3R)-3-Hydroxyoctadecanoyl-[acyl-carrier protein] + NADP+ (R07763, EC 1.1.1.100). Catalysed by 3-oxoacyl-[acyl-carrier protein] reductase: IDM49_06515, IDM49_06520, IDM49_11110.

Name of this pathway: Fatty acid metabolism - Rothia terrae
KEGG pathway rter01212
Class: Pathway map

[Modules complete in this genome]
beta-Oxidation, acyl-CoA synthesis (M00086)
